AGORA2 Staphylococcus aureus M0999: Pyrimidine synthesis
Organism: Staphylococcus aureus M0999
23 reactions and 14 genes.

1. Carbamoyl-Phosphate Synthase (Glutamine-Hydrolysing) (CBPS), EC 6.3.5.5
   2 ATP + L-glutamine + Water + Bicarbonate => 2 ADP + Carbamoyl phosphate + L-glutamate + 2 proton + hydrogenphosphate  (cytosol)
   Genes: 1158706.3.1109_4.peg or 1158706.3.1110_1.peg
   Rhea 18636; KEGG R00575; MetaNetX MNXR96485

2. aspartate carbamoyltransferase (ASPCT), EC 2.1.3.2
   L-aspartate + Carbamoyl phosphate => N-Carbamoyl-L-aspartate + proton + hydrogenphosphate  (cytosol)
   Genes: 1158706.3.1107_5.peg
   Rhea 20016; KEGG R01397; MetaNetX MNXR96080

3. Dihydroorotase (DHORTS), EC 3.5.2.3
   (S)-dihydroorotate + Water <=> N-Carbamoyl-L-aspartate + proton  (cytosol)
   Genes: 1158706.3.1108_6.peg
   Rhea 24299; KEGG R01993; MetaNetX MNXR97428

4. CTP Synthase (Glutamine) (CTPS2), EC 6.3.4.2
   ATP + L-glutamine + Water + UTP => ADP + CTP + L-glutamate + 2 proton + hydrogenphosphate  (cytosol)
   Genes: 1158706.3.2040_19.peg
   Rhea 26429; KEGG R00573; MetaNetX MNXR96945

5. dihydoorotic acid dehydrogenase (quinone8) (DHORD2), EC 1.3.5.2
   (S)-dihydroorotate + Ubiquinone-8 => Orotate + Ubiquinol-8  (cytosol)
   Genes: 1158706.3.2495_12.peg
   MetaNetX MNXR68704

6. Orotidine-5-phosphate pyrophosphate phosphoribosyltransferase (OROTPT), EC 2.4.2.10
   Orotate + 5-Phospho-alpha-D-ribose 1-diphosphate => Orotidine 5-phosphate + Diphosphate  (cytosol)
   Genes: 1158706.3.1112_13.peg
   MetaNetX MNXR69599

7. Orotidine-5-Phosphate Decarboxylase (OMPDC), EC 4.1.1.23
   proton + Orotidine 5-phosphate => Carbon dioxide + UMP  (cytosol)
   Genes: 1158706.3.1111_14.peg
   Rhea 11599; KEGG R00965; MetaNetX MNXR102190

8. dihydroorotic acid (menaquinone-8) (DHORD5), EC 1.3.5.2
   (S)-dihydroorotate + Menaquinone 8 => Menaquinol 8 + Orotate  (cytosol)
   Genes: 1158706.3.2495_12.peg
   MetaNetX MNXR26702

9. Uridine Kinase (ATP:Uridine) (URIK1), EC 2.7.1.213, 2.7.1.48
   ATP + Uridine => ADP + proton + UMP  (cytosol)
   Genes: U3Y_RS11615
   KEGG R00964; MetaNetX MNXR105162

10. cytidine kinase (dCTP:Cytidine) (URIK10), EC 2.7.1.48
   Cytidine + dCTP => CMP + dCDP + proton  (cytosol)
   Genes: U3Y_RS11615
   MetaNetX MNXR73903

11. cytidine kinase (dUTP:Cytidine) (URIK11), EC 2.7.1.48
   Cytidine + dUTP => CMP + dUDP + proton  (cytosol)
   Genes: U3Y_RS11615
   MetaNetX MNXR73904

12. cytidine kinase (dATP:Cytidine) (URIK12), EC 2.7.1.48
   Cytidine + dATP => CMP + dADP + proton  (cytosol)
   Genes: U3Y_RS11615
   MetaNetX MNXR59265

13. cytidine kinase (dGTP:Cytidine) (URIK13), EC 2.7.1.48
   Cytidine + dGTP => CMP + dGDP + proton  (cytosol)
   Genes: U3Y_RS11615
   MetaNetX MNXR73843

14. cytidine kinase (dTTP:Cytidine) (URIK14), EC 2.7.1.48
   Cytidine + dTTP => CMP + dTDP + proton  (cytosol)
   Genes: U3Y_RS11615
   MetaNetX MNXR73844

15. uridine kinase (GTP:Uridine) (URIK2), EC 2.7.1.48
   GTP + Uridine => GDP + proton + UMP  (cytosol)
   Genes: U3Y_RS11615
   KEGG R00968; MetaNetX MNXR105163

16. uridine kinase (ITP:Uridine) (URIK3), EC 2.7.1.48
   ITP(3-) + Uridine => proton + IDP(3-) + UMP  (cytosol)
   Genes: U3Y_RS11615
   KEGG R00970; MetaNetX MNXR105164

17. uridine kinase (UTP:Uridine) (URIK4), EC 2.7.1.48
   Uridine + UTP => proton + UDP + UMP  (cytosol)
   Genes: U3Y_RS11615
   MetaNetX MNXR73712

18. uridine kinase (dCTP:Uridine) (URIK5), EC 2.7.1.48
   dCTP + Uridine => dCDP + proton + UMP  (cytosol)
   Genes: U3Y_RS11615
   MetaNetX MNXR73895

19. uridine kinase (dUTP:Uridine) (URIK6), EC 2.7.1.48
   dUTP + Uridine => dUDP + proton + UMP  (cytosol)
   Genes: U3Y_RS11615
   MetaNetX MNXR73896

20. uridine kinase (dATP:Uridine) (URIK7), EC 2.7.1.48
   dATP + Uridine => dADP + proton + UMP  (cytosol)
   Genes: U3Y_RS11615
   MetaNetX MNXR59266

21. uridine kinase (dGTP:Uridine) (URIK8), EC 2.7.1.48
   dGTP + Uridine => dGDP + proton + UMP  (cytosol)
   Genes: U3Y_RS11615
   MetaNetX MNXR73814

22. uridine kinase (dTTP:Uridine) (URIK9), EC 2.7.1.48
   dTTP + Uridine => dTDP + proton + UMP  (cytosol)
   Genes: U3Y_RS11615
   MetaNetX MNXR73845

23. yUMP synthetase (YUMPS), EC 4.2.1.70
   alpha-D-Ribose 5-phosphate + uracil <=> Water + Pseudouridine 5-phosphate  (cytosol)
   Genes: (U3Y_RS09950 and U3Y_RS14760) or (U3Y_RS11035 and unknown genes and U3Y_RS12300 and U3Y_RS09575 and unknown gene)
   MetaNetX MNXR70083